Alcanivorax-pacificus (paromita98/RECONSTRUCTION-OF-GENOME-SCALE-METABOLIC-MODEL): D-arabinose degradation I
Organism: Isoalcanivorax pacificus
3 reactions and 4 genes.

1. glycolaldehyde:NAD+ oxidoreductase, EC 1.2.1.21
   H2O + NAD + Glycolaldehyde ⇌ 2 H+ + NADH + Glycolate  (cytosol)
   Genes: NZ_CP004387_1_1556292_1557737 or NZ_CP004387_1_1605592_1607118 or NZ_CP004387_1_773321_771885
   KEGG R01333; MetaNetX MNXR100060

2. (S)-lactaldehyde:NAD+ oxidoreductase, EC 1.2.1.21
   H2O + NAD + L-Lactaldehyde → 2 H+ + NADH + L-Lactate  (cytosol)
   Genes: NZ_CP004387_1_1556292_1557737 or NZ_CP004387_1_1605592_1607118 or NZ_CP004387_1_773321_771885
   KEGG R01446; MetaNetX MNXR101018

3. ATP:L-fuculose 1-phosphotransferase, EC 2.7.1.51
   ATP + L-Fuculose → H+ + ADP + L-Fuculose1-phosphate  (cytosol)
   Genes: NZ_CP004387_1_2091154_2089640
   KEGG R03241; MetaNetX MNXR99469

Genes: NZ_CP004387_1_1556292_1557737, NZ_CP004387_1_1605592_1607118, NZ_CP004387_1_773321_771885, NZ_CP004387_1_2091154_2089640